# Metabolic pathways - Mesorhizobium sp. ANAO-SY3R2 (part 6 of 8)
KEGG pathway mess01100
Organism: Mesorhizobium sp. ANAO-SY3R2 (Prokaryotes > Bacteria > Alphaproteobacteria > Mesorhizobium)
Projected from a reference pathway through KEGG orthologs, so not all of it need apply to this organism.

## Further reactions
Propanoyl-CoA <=> 2-Methylacetoacetyl-CoA. Propanoyl-CoA + Acetyl-CoA <=> CoA + 2-Methylacetoacetyl-CoA (R00927, EC 2.3.1.16). Catalysed by acetyl-CoA acyltransferase: ABSY17_13345, ABSY17_13465, ABSY17_23590.
Propanoyl-CoA <=> Enzyme N6-(S-propyldihydrolipoyl)lysine. Propanoyl-CoA + Enzyme N6-(dihydrolipoyl)lysine <=> CoA + Enzyme N6-(S-propyldihydrolipoyl)lysine (R10998, EC 2.3.1.168). Catalysed by 2-oxoisovalerate dehydrogenase E2 component (dihydrolipoyl transacylase): ABSY17_02115, ABSY17_06125.
L-Glutamate <=> L-Glutamine. L-Glutamine + H2O <=> L-Glutamate + Ammonia (R00256, EC 3.5.1.2, 6.3.5.5). Catalysed by carbamoyl-phosphate synthase large subunit: carB; carbamoyl-phosphate synthase small subunit: carA; phosphoribosylformylglycinamidine synthase subunit PurQ / glutaminase: purQ.
L-Glutamate <=> D-Glutamate (R00260, EC 5.1.1.3). Catalysed by glutamate racemase: murI (ABSY17_15910).
2-Oxoglutarate <=> L-Glutamate. 2 L-Glutamate + NADP+ <=> L-Glutamine + 2-Oxoglutarate + NADPH + H+ (R00114, EC 1.4.1.13). Catalysed by glutamate synthase (NADPH) large chain: gltB; glutamate synthase (NADPH) small chain: ABSY17_07755.
L-Glutamate <=> (S)-1-Pyrroline-5-carboxylate. (S)-1-Pyrroline-5-carboxylate + NAD+ + 2 H2O <=> L-Glutamate + NADH + H+ (R00707, EC 1.2.1.88). Catalysed by RHH-type transcriptional regulator, proline utilization regulon repressor / proline dehydrogenase / delta 1-pyrroline-5-carboxylate dehydrogenase: putA.
2-Oxoglutarate <=> L-Glutamate. L-Glutamate + NAD+ + H2O <=> 2-Oxoglutarate + Ammonia + NADH + H+ (R00243, EC 1.4.1.2). Catalysed by glutamate dehydrogenase: ABSY17_25260.
(4R)-4-Hydroxy-2-oxoglutarate <=> L-erythro-4-Hydroxyglutamate. L-erythro-4-Hydroxyglutamate + 2-Oxoglutarate <=> (4R)-4-Hydroxy-2-oxoglutarate + L-Glutamate (R05052, EC 2.6.1.1). Catalysed by aspartate aminotransferase: ABSY17_09355.
L-erythro-4-Hydroxyglutamate <=> L-1-Pyrroline-3-hydroxy-5-carboxylate. L-1-Pyrroline-3-hydroxy-5-carboxylate + NAD+ + 2 H2O <=> L-erythro-4-Hydroxyglutamate + NADH + H+ (R04444, EC 1.2.1.88). Catalysed by RHH-type transcriptional regulator, proline utilization regulon repressor / proline dehydrogenase / delta 1-pyrroline-5-carboxylate dehydrogenase: putA.
L-erythro-4-Hydroxyglutamate <=> L-1-Pyrroline-3-hydroxy-5-carboxylate. L-1-Pyrroline-3-hydroxy-5-carboxylate + NADP+ + 2 H2O <=> L-erythro-4-Hydroxyglutamate + NADPH + H+ (R04445, EC 1.2.1.88). Catalysed by RHH-type transcriptional regulator, proline utilization regulon repressor / proline dehydrogenase / delta 1-pyrroline-5-carboxylate dehydrogenase: putA.
L-erythro-4-Hydroxyglutamate <=> L-4-Hydroxyglutamate semialdehyde. L-erythro-4-Hydroxyglutamate + NADH + H+ <=> L-4-Hydroxyglutamate semialdehyde + NAD+ + H2O (R05051, EC 1.2.1.88). Catalysed by RHH-type transcriptional regulator, proline utilization regulon repressor / proline dehydrogenase / delta 1-pyrroline-5-carboxylate dehydrogenase: putA.
(4R)-4-Hydroxy-2-oxoglutarate <=> L-erythro-4-Hydroxyglutamate. D-Aspartate + (4R)-4-Hydroxy-2-oxoglutarate <=> Oxaloacetate + L-erythro-4-Hydroxyglutamate (R05053, EC 2.6.1.21). Catalysed by D-alanine transaminase: ABSY17_02180, ABSY17_02855, ABSY17_03460, ABSY17_12750.
Glyoxylate <=> Glycolate. Glycolate + Acceptor <=> Glyoxylate + Reduced acceptor (R00476, EC 1.1.99.14). Catalysed by glycolate dehydrogenase FAD-linked subunit: ABSY17_19185; glycolate dehydrogenase FAD-binding subunit: glcE; glycolate dehydrogenase iron-sulfur subunit: glcF.
Pyridoxine <=> Pyridoxine phosphate. ATP + Pyridoxine <=> ADP + Pyridoxine phosphate (R01909, EC 2.7.1.35). Catalysed by pyridoxine kinase: pdxY (ABSY17_25210).
Glycine <=> L-2-Amino-3-oxobutanoic acid. Acetyl-CoA + Glycine <=> CoA + L-2-Amino-3-oxobutanoic acid (R00371, EC 2.3.1.29). Catalysed by glycine C-acetyltransferase: ABSY17_17075.
Glycine <=> L-Threonine. L-Threonine <=> Glycine + Acetaldehyde (R00751, EC 4.1.2.48). Catalysed by threonine aldolase: ABSY17_07745.
L-Threonine <=> L-2-Amino-3-oxobutanoic acid. L-Threonine + NAD+ <=> L-2-Amino-3-oxobutanoic acid + NADH + H+ (R01465, EC 1.1.1.103). Catalysed by threonine 3-dehydrogenase: tdh (ABSY17_17070).
Ammonia <=> Carbamoyl phosphate. ATP + Ammonia + HCO3- <=> ADP + Carbamoyl phosphate + H2O (R00150, EC 2.7.2.2). Catalysed by carbamate kinase: arcC (ABSY17_13610).
Acetate <=> Acetyl-CoA. ATP + Acetate + CoA <=> ADP + Acetyl-CoA + Orthophosphate (R00229, EC 6.2.1.13). Catalysed by acetate---CoA ligase (ADP-forming): ABSY17_13245.
Acetate <=> Acetyl adenylate. ATP + Acetate <=> Diphosphate + Acetyl adenylate (R00316, EC 6.2.1.1). Catalysed by acetyl-CoA synthetase: ABSY17_02765, ABSY17_06795, acs.
Acetyl adenylate <=> Acetyl-CoA. Acetyl adenylate + CoA <=> AMP + Acetyl-CoA (R00236, EC 6.2.1.1). Catalysed by acetyl-CoA synthetase: ABSY17_02765, ABSY17_06795, acs.
Acetaldehyde <=> Acetate. Acetaldehyde + NAD+ + H2O <=> Acetate + NADH + H+ (R00710, EC 1.2.1.3). Catalysed by aldehyde dehydrogenase (NAD+): ABSY17_02055, ABSY17_03095, ABSY17_07050, ABSY17_07155, ABSY17_20525, ABSY17_22690.
Methylphosphonate <=> alpha-D-Ribose 1-methylphosphonate 5-triphosphate. ATP + Methylphosphonate <=> alpha-D-Ribose 1-methylphosphonate 5-triphosphate + Adenine (R10185, EC 2.7.8.37). Catalysed by alpha-D-ribose 1-methylphosphonate 5-triphosphate synthase subunit PhnL: phnL (ABSY17_08495); alpha-D-ribose 1-methylphosphonate 5-triphosphate synthase subunit PhnI: ABSY17_08510; alpha-D-ribose 1-methylphosphonate 5-triphosphate synthase subunit PhnH: phnH (ABSY17_08515); alpha-D-ribose 1-methylphosphonate 5-triphosphate synthase subunit PhnG: phnG (ABSY17_08520).
alpha-D-Ribose 1-methylphosphonate 5-triphosphate <=> alpha-D-Ribose 1-methylphosphonate 5-phosphate. alpha-D-Ribose 1-methylphosphonate 5-triphosphate + H2O <=> alpha-D-Ribose 1-methylphosphonate 5-phosphate + Diphosphate (R10186, EC 3.6.1.63). Catalysed by alpha-D-ribose 1-methylphosphonate 5-triphosphate diphosphatase: ABSY17_08445.
alpha-D-Ribose 1-methylphosphonate 5-phosphate <=> alpha-D-Ribose 1,2-cyclic phosphate 5-phosphate. alpha-D-Ribose 1-methylphosphonate 5-phosphate + S-Adenosyl-L-methionine + Reduced acceptor <=> alpha-D-Ribose 1,2-cyclic phosphate 5-phosphate + Methane + L-Methionine + 5'-Deoxyadenosine + Acceptor (R10204, EC 4.7.1.1). Catalysed by alpha-D-ribose 1-methylphosphonate 5-phosphate C-P lyase: ABSY17_08505.
alpha-D-Ribose 1,2-cyclic phosphate 5-phosphate <=> D-Ribose 1,5-bisphosphate. alpha-D-Ribose 1,2-cyclic phosphate 5-phosphate + H2O <=> D-Ribose 1,5-bisphosphate (R10205, EC 3.1.4.55). Catalysed by phosphoribosyl 1,2-cyclic phosphate phosphodiesterase: ABSY17_13785.
D-Ribose 1,5-bisphosphate <=> 5-Phospho-alpha-D-ribose 1-diphosphate. D-Ribose 1,5-bisphosphate + ATP <=> 5-Phospho-alpha-D-ribose 1-diphosphate + ADP (R06836, EC 2.7.4.23). Catalysed by ribose 1,5-bisphosphokinase: phnN (ABSY17_22860).
(S)-Lactate <=> Lactoyl-CoA. Lactoyl-CoA + Propanoate <=> (S)-Lactate + Propanoyl-CoA (R01449, EC 2.8.3.1). Catalysed by propionate CoA-transferase: ABSY17_07650.
Pyruvate <=> (R)-Lactate. (R)-Lactate + 2 Ferricytochrome c <=> Pyruvate + 2 Ferrocytochrome c + 2 H+ (R00197, EC 1.1.2.4). Catalysed by D-lactate dehydrogenase (cytochrome): ABSY17_10380.
Acetyl phosphate <=> Acetate. Acetyl phosphate + H2O <=> Acetate + Orthophosphate (R00317, EC 3.6.1.7). Catalysed by acylphosphatase: ABSY17_21540.
Pyruvate <=> L-Cysteine. L-Cysteine + H2O <=> Hydrogen sulfide + Pyruvate + Ammonia (R00782, EC 4.4.1.1, 4.4.1.13). Catalysed by cystathionine gamma-lyase: ABSY17_10165, ABSY17_23025; cysteine-S-conjugate beta-lyase: ABSY17_17330; cysteine-S-conjugate beta-lyase: ABSY17_02740.
L-Cystine <=> Thiocysteine. L-Cystine + H2O <=> Pyruvate + Ammonia + Thiocysteine (R02408, EC 4.4.1.1, 4.4.1.13). Catalysed by cystathionine gamma-lyase: ABSY17_10165, ABSY17_23025; cysteine-S-conjugate beta-lyase: ABSY17_17330; cysteine-S-conjugate beta-lyase: ABSY17_02740.
L-Cysteate <=> 3-Sulfopyruvate. L-Cysteate + 2-Oxoglutarate <=> 3-Sulfopyruvate + L-Glutamate (R02433, EC 2.6.1.1). Catalysed by aspartate aminotransferase: ABSY17_09355.
Pyruvate <=> D-Alanine. D-Alanine + 2-Oxoglutarate <=> Pyruvate + D-Glutamate (R01148, EC 2.6.1.21). Catalysed by D-alanine transaminase: ABSY17_02180, ABSY17_02855, ABSY17_03460, ABSY17_12750.
D-Alanine <=> D-Alanyl-D-alanine. ATP + 2 D-Alanine <=> ADP + Orthophosphate + D-Alanyl-D-alanine (R01150, EC 6.3.2.4). Catalysed by D-alanine-D-alanine ligase: ABSY17_05165, ABSY17_10230.
Pyruvate <=> D-Alanine. D-Amino acid + Pyruvate <=> 2-Oxo acid + D-Alanine (R01344, EC 2.6.1.21). Catalysed by D-alanine transaminase: ABSY17_02180, ABSY17_02855, ABSY17_03460, ABSY17_12750.
Pyruvate <=> Mercaptopyruvate. Mercaptopyruvate + Thioredoxin <=> Hydrogen sulfide + Pyruvate + Thioredoxin disulfide (R03105, EC 2.8.1.2). Catalysed by thiosulfate/3-mercaptopyruvate sulfurtransferase: ABSY17_08420, sseA (ABSY17_14375).
D-Cysteine <=> Pyruvate. D-Cysteine + H2O <=> Hydrogen sulfide + Ammonia + Pyruvate (R01874, EC 4.4.1.15). Catalysed by D-cysteine desulfhydrase: ABSY17_01270.
3-Sulfinylpyruvate <=> 3-Sulfino-L-alanine. 3-Sulfino-L-alanine + 2-Oxoglutarate <=> 3-Sulfinylpyruvate + L-Glutamate (R02619, EC 2.6.1.1). Catalysed by aspartate aminotransferase: ABSY17_09355.
3-Sulfino-L-alanine <=> Sulfur dioxide. 3-Sulfino-L-alanine <=> L-Alanine + Sulfur dioxide (R00863, EC 4.1.1.12). Catalysed by aspartate 4-decarboxylase: ABSY17_22370.
L-Cysteine + [Enzyme]-cysteine <=> [Enzyme]-S-sulfanylcysteine. [Enzyme]-cysteine + L-Cysteine <=> [Enzyme]-S-sulfanylcysteine + L-Alanine (R07460, EC 2.8.1.7). Catalysed by cysteine desulfurase: ABSY17_16000.
Sulfoacetaldehyde <=> Acetyl phosphate. Sulfoacetaldehyde + Orthophosphate <=> Acetyl phosphate + Sulfite (R05651, EC 2.3.3.15). Catalysed by sulfoacetaldehyde acetyltransferase: xsc (ABSY17_04185).
Taurine <=> Sulfoacetaldehyde. Taurine + H2O + 2 Ferricytochrome c <=> Sulfoacetaldehyde + Ammonia + 2 Ferrocytochrome c + 2 H+ (R01685, EC 1.4.2.-). Catalysed by taurine dehydrogenase small subunit: ABSY17_04175; taurine dehydrogenase large subunit: ABSY17_04180.
Mercaptopyruvate <=> L-Cysteine. L-Cysteine + 2-Oxoglutarate <=> Mercaptopyruvate + Glutamate (R00896, EC 2.6.1.1). Catalysed by aspartate aminotransferase: ABSY17_09355.
Phosphoenolpyruvate <=> Pyruvate. Nucleoside triphosphate + Pyruvate <=> NDP + Phosphoenolpyruvate (R02320, EC 2.7.1.40). Catalysed by pyruvate kinase: pyk.
Glyoxylate <=> Glycolate. Glycolate + NAD+ <=> Glyoxylate + NADH + H+ (R00717, EC 1.1.1.26). Catalysed by glyoxylate reductase: ABSY17_21135.
2-Oxoglutarate <=> Succinyl-CoA. 2-Oxoglutarate + CoA + NAD+ <=> Succinyl-CoA + CO2 + NADH + H+ (R08549, EC 1.2.1.105). Catalysed by 2-oxoglutarate dehydrogenase E1 component: ABSY17_24875; dihydrolipoyl dehydrogenase: lpdA; 2-oxoglutarate dehydrogenase E2 component (dihydrolipoamide succinyltransferase): odhB.
D-Glutamate <=> D-Glutamine. D-Glutamine + H2O <=> D-Glutamate + Ammonia (R01579, EC 3.5.1.2). Catalysed by phosphoribosylformylglycinamidine synthase subunit PurQ / glutaminase: purQ.
5'-Methylthioadenosine <=> 5'-S-Methyl-5'-thioinosine. 5'-Methylthioadenosine + H2O <=> 5'-S-Methyl-5'-thioinosine + Ammonia (R09660, EC 3.5.4.31). Catalysed by 5-methylthioadenosine/S-adenosylhomocysteine deaminase: ABSY17_13665.
Succinate semialdehyde <=> 2,4-Dihydroxyhept-2-enedioate. Succinate semialdehyde + Pyruvate <=> 2,4-Dihydroxyhept-2-enedioate (R01647, EC 4.1.2.52). Catalysed by 4-hydroxy-2-oxoheptanedioate aldolase: ABSY17_04530, ABSY17_15815.
2-Hydroxy-6-oxoocta-2,4,7-trienoate <=> 3-Vinylcatechol. 3-Vinylcatechol + Oxygen <=> 2-Hydroxy-6-oxoocta-2,4,7-trienoate (R05404, EC 1.13.11.2). Catalysed by catechol 2,3-dioxygenase: ABSY17_15800.
2-Methylpropanoyl-CoA <=> 2-Methylprop-2-enoyl-CoA. 2-Methylpropanoyl-CoA + Acceptor <=> 2-Methylprop-2-enoyl-CoA + Reduced acceptor (R02661, EC 1.3.8.7). Catalysed by acyl-CoA dehydrogenase: ABSY17_02090, ABSY17_02725, ABSY17_07215, ABSY17_13450.
2-Methylprop-2-enoyl-CoA <=> (S)-3-Hydroxyisobutyryl-CoA. 2-Methylprop-2-enoyl-CoA + H2O <=> (S)-3-Hydroxyisobutyryl-CoA (R04224, EC 4.2.1.17). Catalysed by enoyl-CoA hydratase: ABSY17_21100; 3-hydroxyacyl-CoA dehydrogenase / enoyl-CoA hydratase / 3-hydroxybutyryl-CoA epimerase: ABSY17_20155.
(S)-3-Hydroxyisobutyrate <=> (S)-Methylmalonate semialdehyde. (S)-3-Hydroxyisobutyrate + NAD+ <=> (S)-Methylmalonate semialdehyde + NADH + H+ (R05066, EC 1.1.1.31). Catalysed by 3-hydroxyisobutyrate dehydrogenase: mmsB (ABSY17_11565).
(S)-Methylmalonate semialdehyde <=> Propanoyl-CoA. (S)-Methylmalonate semialdehyde + CoA + NAD+ <=> Propanoyl-CoA + CO2 + NADH + H+ (R00935, EC 1.2.1.27). Catalysed by malonate-semialdehyde dehydrogenase (acetylating) / methylmalonate-semialdehyde dehydrogenase: ABSY17_04715.
(S)-Methylmalonate semialdehyde <=> Methylmalonate. (S)-Methylmalonate semialdehyde + NAD+ + H2O <=> Methylmalonate + NADH + H+ (R03869, EC 1.2.1.3). Catalysed by aldehyde dehydrogenase (NAD+): ABSY17_02055, ABSY17_03095, ABSY17_07050, ABSY17_07155, ABSY17_20525, ABSY17_22690.
(S)-Methylmalonate semialdehyde <=> L-3-Aminoisobutanoate. L-Alanine + (S)-Methylmalonate semialdehyde <=> Pyruvate + L-3-Aminoisobutanoate (R04187, EC 2.6.1.18). Catalysed by beta-alanine--pyruvate transaminase: ABSY17_09965.
2-Methylpropanoyl-CoA <=> [Dihydrolipoyllysine-residue (2-methylpropanoyl)transferase] S-(2-methylpropanoyl)dihydrolipoyllysine. 2-Methylpropanoyl-CoA + Enzyme N6-(dihydrolipoyl)lysine <=> CoA + [Dihydrolipoyllysine-residue (2-methylpropanoyl)transferase] S-(2-methylpropanoyl)dihydrolipoyllysine (R02662, EC 2.3.1.168). Catalysed by 2-oxoisovalerate dehydrogenase E2 component (dihydrolipoyl transacylase): ABSY17_02115, ABSY17_06125.
D-Phenylalanine <=> Phenylpyruvate. D-Phenylalanine + H2O + Quinone <=> Phenylpyruvate + Ammonia + Hydroquinone (R01374, EC 1.4.5.1). Catalysed by D-amino-acid dehydrogenase: ABSY17_01690, ABSY17_19975, ABSY17_23140, ABSY17_25635.
Phenylpyruvate <=> 2-Hydroxyphenylacetate. Phenylpyruvate + Oxygen <=> 2-Hydroxyphenylacetate + CO2 (R01372, EC 1.13.11.27). Catalysed by 4-hydroxyphenylpyruvate dioxygenase: hppD.
D-Phenylalanine <=> Phenylpyruvate. D-Phenylalanine + 2-Oxoglutarate <=> Phenylpyruvate + D-Glutamate (R01582, EC 2.6.1.21). Catalysed by D-alanine transaminase: ABSY17_02180, ABSY17_02855, ABSY17_03460, ABSY17_12750.
2-Phenylacetamide <=> Phenylacetic acid. 2-Phenylacetamide + H2O <=> Phenylacetic acid + Ammonia (R02540, EC 3.5.1.4). Catalysed by amidase: ABSY17_07950, ABSY17_22280.
2,5-Dihydroxybenzoate <=> Maleylpyruvate. 2,5-Dihydroxybenzoate + Oxygen <=> Maleylpyruvate (R02656, EC 1.13.11.4). Catalysed by gentisate 1,2-dioxygenase: ABSY17_02625.
3-Fumarylpyruvate <=> Fumarate + Pyruvate. 3-Fumarylpyruvate + H2O <=> Fumarate + Pyruvate (R01085, EC 3.7.1.20). Catalysed by fumarylpyruvate hydrolase: ABSY17_03415.
L-Phenylalanine <=> 2-Phenylacetamide. L-Phenylalanine + Oxygen <=> 2-Phenylacetamide + CO2 (R00698, EC 1.11.1.21). Catalysed by catalase-peroxidase: katG (ABSY17_03505).
L-Phenylalanine <=> Phenethylamine. L-Phenylalanine <=> Phenethylamine + CO2 (R00699, EC 4.1.1.28). Catalysed by aromatic-L-amino-acid/L-tryptophan decarboxylase: ABSY17_12980.
L-Phenylalanine <=> L-Tyrosine. Tetrahydrobiopterin + L-Phenylalanine + Oxygen <=> Dihydrobiopterin + L-Tyrosine + H2O (R01795, EC 1.14.16.1). Catalysed by phenylalanine-4-hydroxylase: phhA (ABSY17_20790).
4-Coumaryl alcohol <=> p-Hydroxyphenyl lignin (R04007, EC 1.11.1.21). Catalysed by catalase-peroxidase: katG.
Coniferyl alcohol <=> Guaiacyl lignin (R02596, EC 1.11.1.21). Catalysed by catalase-peroxidase: katG.
Sinapyl alcohol <=> Syringyl lignin (R03919, EC 1.11.1.21). Catalysed by catalase-peroxidase: katG.
Itaconate <=> Itaconyl-CoA. ATP + Itaconate + CoA <=> ADP + Orthophosphate + Itaconyl-CoA (R02404, EC 6.2.1.5). Catalysed by succinyl-CoA synthetase alpha subunit: sucD; succinyl-CoA synthetase beta subunit: sucC.
2-Aminomuconate <=> gamma-Oxalocrotonate. 2-Aminomuconate + H2O <=> gamma-Oxalocrotonate + Ammonia (R03887, EC 3.5.99.5). Catalysed by 2-aminomuconate deaminase: ABSY17_02990, ABSY17_20675.
Glycerone phosphate <=> Methylglyoxal. Glycerone phosphate <=> Methylglyoxal + Orthophosphate (R01016, EC 4.2.3.3). Catalysed by methylglyoxal synthase: ABSY17_23520.
2-Deoxy-5-keto-D-gluconic acid 6-phosphate <=> 2-Deoxy-5-keto-D-gluconic acid. 2-Deoxy-5-keto-D-gluconic acid + ATP <=> 2-Deoxy-5-keto-D-gluconic acid 6-phosphate + ADP (R05661, EC 2.7.1.92). Catalysed by 5-dehydro-2-deoxygluconokinase: iolC (ABSY17_08350).
D-Fructose 6-phosphate <=> D-Fructose 1,6-bisphosphate. Diphosphate + D-Fructose 6-phosphate <=> Orthophosphate + D-Fructose 1,6-bisphosphate (R00764, EC 2.7.1.90). Catalysed by ATP-dependent phosphofructokinase / diphosphate-dependent phosphofructokinase: ABSY17_07165.
D-Ribulose 5-phosphate <=> D-Ribulose. ATP + D-Ribulose <=> ADP + D-Ribulose 5-phosphate (R01526, EC 2.7.1.47). Catalysed by D-ribulokinase: ABSY17_21730.
GTP <=> GMP. GTP + H2O <=> GMP + Diphosphate (R00426, EC 3.6.1.9). Catalysed by nucleoside triphosphate diphosphatase: mazG.
GTP <=> Guanosine 3'-diphosphate 5'-triphosphate. ATP + GTP <=> AMP + Guanosine 3'-diphosphate 5'-triphosphate (R00429, EC 2.7.6.5). Catalysed by GTP diphosphokinase / guanosine-3',5'-bis(diphosphate) 3'-diphosphatase: ABSY17_17860.
Guanosine 3'-diphosphate 5'-triphosphate <=> Guanosine 3',5'-bis(diphosphate). Guanosine 3'-diphosphate 5'-triphosphate + H2O <=> Guanosine 3',5'-bis(diphosphate) + Orthophosphate (R03409, EC 3.6.1.11, 3.6.1.40). Catalysed by exopolyphosphatase / guanosine-5'-triphosphate,3'-diphosphate pyrophosphatase: ABSY17_16560, ppx (ABSY17_17280).
Guanosine 3',5'-bis(diphosphate) <=> GDP. Guanosine 3',5'-bis(diphosphate) + H2O <=> GDP + Diphosphate (R00336, EC 3.1.7.2). Catalysed by GTP diphosphokinase / guanosine-3',5'-bis(diphosphate) 3'-diphosphatase: ABSY17_17860.
GDP <=> GTP. GTP + Pyruvate <=> GDP + Phosphoenolpyruvate (R00430, EC 2.7.1.40). Catalysed by pyruvate kinase: pyk.
GTP <=> 3',5'-Cyclic GMP. GTP <=> 3',5'-Cyclic GMP + Diphosphate (R00434, EC 4.6.1.1). Catalysed by adenylate cyclase: ABSY17_16700, ABSY17_23340.
Guanine <=> GMP. GMP + Diphosphate <=> Guanine + 5-Phospho-alpha-D-ribose 1-diphosphate (R01229, EC 2.4.2.22, 2.4.2.8). Catalysed by hypoxanthine phosphoribosyltransferase: hpt (ABSY17_06640); xanthine phosphoribosyltransferase: gpt (ABSY17_15615).
Xanthine <=> Xanthosine 5'-phosphate. Xanthosine 5'-phosphate + Diphosphate <=> Xanthine + 5-Phospho-alpha-D-ribose 1-diphosphate (R02142, EC 2.4.2.22, 2.4.2.8). Catalysed by hypoxanthine phosphoribosyltransferase: hpt; xanthine phosphoribosyltransferase: gpt.
Xanthosine 5'-phosphate <=> Xanthosine. Xanthosine 5'-phosphate + H2O <=> Xanthosine + Orthophosphate (R02719, EC 3.1.3.5). Catalysed by 5'/3'-nucleotidase: ABSY17_01425, surE; 5'-nucleotidase / UDP-sugar diphosphatase: ABSY17_07805.
Xanthosine <=> Xanthine. Xanthosine + Orthophosphate <=> Xanthine + alpha-D-Ribose 1-phosphate (R02297, EC 2.4.2.1). Catalysed by purine-nucleoside phosphorylase: ABSY17_21650; purine-nucleoside phosphorylase: deoD.
dGTP <=> dGMP. dGTP + H2O <=> dGMP + Diphosphate (R01855, EC 3.6.1.-). Catalysed by XTP/dITP diphosphohydrolase: rdgB (ABSY17_21505).
dGTP <=> Deoxyguanosine. dGTP + H2O <=> Deoxyguanosine + Triphosphate (R01856, EC 3.1.5.1). Catalysed by dGTPase: ABSY17_15290.
Deoxyguanosine <=> dGMP. dGMP + H2O <=> Deoxyguanosine + Orthophosphate (R01968, EC 3.1.3.5, 3.1.3.89). Catalysed by 5'/3'-nucleotidase: ABSY17_01425, surE; 5'-nucleotidase: ABSY17_17745; 5'-nucleotidase / UDP-sugar diphosphatase: ABSY17_07805.
Deoxyguanosine <=> Guanine. Deoxyguanosine + Orthophosphate <=> Guanine + 2-Deoxy-D-ribose 1-phosphate (R01969, EC 2.4.2.1). Catalysed by purine-nucleoside phosphorylase: ABSY17_21650; purine-nucleoside phosphorylase: deoD.
Dihydrofolate <=> Folate. Dihydrofolate + NAD+ <=> Folate + NADH + H+ (R02235, EC 1.5.1.3). Catalysed by dihydrofolate reductase: ABSY17_10800.
Folate <=> Tetrahydrofolate. Tetrahydrofolate + 2 NAD+ <=> Folate + 2 NADH + 2 H+ (R00937, EC 1.5.1.3). Catalysed by dihydrofolate reductase: ABSY17_10800.
Tetrahydrofolate <=> 10-Formyltetrahydrofolate. 10-Formyltetrahydrofolate + H2O <=> Formate + Tetrahydrofolate (R00944, EC 3.5.1.10). Catalysed by formyltetrahydrofolate deformylase: purU (ABSY17_08315).
Folinic acid <=> 5,10-Methenyltetrahydrofolate. ATP + Folinic acid + H+ <=> ADP + Orthophosphate + 5,10-Methenyltetrahydrofolate (R02301, EC 6.3.3.2). Catalysed by 5-formyltetrahydrofolate cyclo-ligase: ABSY17_05195, ABSY17_14340.
Tetrahydrofolate <=> 10-Formyltetrahydrofolate. L-Methionyl-tRNA + 10-Formyltetrahydrofolate <=> Tetrahydrofolate + N-Formylmethionyl-tRNA (R03940, EC 2.1.2.9). Catalysed by methionyl-tRNA formyltransferase: fmt (ABSY17_20850).
Tetrahydrofolate <=> 5,10-Methenyltetrahydrofolate. 5'-Phosphoribosylglycinamide + 5,10-Methenyltetrahydrofolate + H2O <=> 5'-Phosphoribosyl-N-formylglycinamide + Tetrahydrofolate (R04326, EC 2.1.2.2). Catalysed by phosphoribosylglycinamide formyltransferase 1: purN.
Folate <=> Tetrahydrofolate. Tetrahydrofolate + 2 NADP+ <=> Folate + 2 NADPH + 2 H+ (R00940, EC 1.5.1.3). Catalysed by dihydrofolate reductase: ABSY17_10800.
Dihydrofolate <=> Folate. Dihydrofolate + NADP+ <=> Folate + NADPH + H+ (R02236, EC 1.5.1.3). Catalysed by dihydrofolate reductase: ABSY17_10800.
L-Methionine <=> Methanethiol. O-Acetyl-L-homoserine + Methanethiol <=> L-Methionine + Acetate (R00651, EC 2.5.1.49). Catalysed by O-acetylhomoserine (thiol)-lyase: ABSY17_16170.
Methanethiol <=> Hydrogen sulfide. Methanethiol + Oxygen + H2O <=> Hydrogen sulfide + Formaldehyde + Hydrogen peroxide (R01851, EC 1.8.3.4). Catalysed by methanethiol oxidase: ABSY17_10850.
Thiosulfate <=> Sulfite. Thiosulfate + Cyanide ion <=> Sulfite + Thiocyanate (R01931, EC 2.8.1.1). Catalysed by thiosulfate/3-mercaptopyruvate sulfurtransferase: ABSY17_08420, sseA.
AMP <=> Adenine. AMP + H2O <=> Adenine + D-Ribose 5-phosphate (R00182, EC 3.2.2.4). Catalysed by AMP nucleosidase: ABSY17_18020.
Adenosine <=> Adenine. Adenosine + Orthophosphate <=> Adenine + alpha-D-Ribose 1-phosphate (R01561, EC 2.4.2.1). Catalysed by purine-nucleoside phosphorylase: ABSY17_21650; purine-nucleoside phosphorylase: deoD; purine-nucleoside/S-methyl-5'-thioadenosine phosphorylase / adenosine deaminase: pgeF.
AMP <=> Adenine. AMP + Diphosphate <=> Adenine + 5-Phospho-alpha-D-ribose 1-diphosphate (R00190, EC 2.4.2.7). Catalysed by adenine phosphoribosyltransferase: ABSY17_08955.
ATP <=> AMP. ATP + H2O <=> AMP + Diphosphate (R00087, EC 3.6.1.9). Catalysed by nucleoside triphosphate diphosphatase: mazG.
ATP <=> 3',5'-Cyclic AMP. ATP <=> 3',5'-Cyclic AMP + Diphosphate (R00089, EC 4.6.1.1). Catalysed by adenylate cyclase: ABSY17_16700, ABSY17_23340.
dATP <=> dADP. dATP + Pyruvate <=> dADP + Phosphoenolpyruvate (R01138, EC 2.7.1.40). Catalysed by pyruvate kinase: pyk.
dADP <=> dAMP. ATP + dAMP <=> ADP + dADP (R01547, EC 2.7.4.3). Catalysed by adenylate kinase: ABSY17_14025.
dAMP <=> Deoxyadenosine. dAMP + H2O <=> Deoxyadenosine + Orthophosphate (R02088, EC 3.1.3.5, 3.1.3.89). Catalysed by 5'/3'-nucleotidase: ABSY17_01425, surE; 5'-nucleotidase: ABSY17_17745; 5'-nucleotidase / UDP-sugar diphosphatase: ABSY17_07805.
Deoxyadenosine <=> Deoxyinosine. Deoxyadenosine + H2O <=> Deoxyinosine + Ammonia (R02556, EC 3.5.4.4). Catalysed by adenosine deaminase: ABSY17_21630.
Deoxyadenosine <=> Adenine. Deoxyadenosine + Orthophosphate <=> Adenine + 2-Deoxy-D-ribose 1-phosphate (R02557, EC 2.4.2.1). Catalysed by purine-nucleoside phosphorylase: ABSY17_21650; purine-nucleoside phosphorylase: deoD.
Sulfite <=> Sulfate. Sulfite + Quinone + H2O <=> Sulfate + Hydroquinone (R11487, EC 1.8.5.6). Catalysed by sulfite dehydrogenase (quinone) subunit SoeA: ABSY17_11620; sulfite dehydrogenase (quinone) subunit SoeB: ABSY17_11625; sulfite dehydrogenase (quinone) subunit SoeC: ABSY17_11630.
Cob(II)yrinate a,c diamide <=> Cob(I)yrinate a,c diamide. 2 Cob(II)yrinate a,c diamide + Reduced FMN <=> 2 Cob(I)yrinate a,c diamide + FMN + 2 H+ (R05218, EC 1.16.8.-). Catalysed by cob(II)yrinic acid a,c-diamide reductase: ABSY17_15770.
Cob(I)yrinate a,c diamide <=> Adenosyl cobyrinate a,c diamide. Cob(I)yrinate a,c diamide + ATP <=> Adenosyl cobyrinate a,c diamide + Triphosphate (R05220, EC 2.5.1.17). Catalysed by cob(I)alamin adenosyltransferase: ABSY17_06730; cob(I)alamin adenosyltransferase: cobO.
1-(5'-Phosphoribosyl)-5-amino-4-imidazolecarboxamide <=> 5-Amino-4-imidazolecarboxyamide. 1-(5'-Phosphoribosyl)-5-amino-4-imidazolecarboxamide + Diphosphate <=> 5-Amino-4-imidazolecarboxyamide + 5-Phospho-alpha-D-ribose 1-diphosphate (R04378, EC 2.4.2.7). Catalysed by adenine phosphoribosyltransferase: ABSY17_08955.
Hypoxanthine <=> Adenine. Adenine + H2O <=> Hypoxanthine + Ammonia (R01244, EC 3.5.4.2). Catalysed by adenine deaminase: ABSY17_13655, ade (ABSY17_15570).
Hypoxanthine <=> Deoxyinosine. Deoxyinosine + Orthophosphate <=> Hypoxanthine + 2-Deoxy-D-ribose 1-phosphate (R02748, EC 2.4.2.1). Catalysed by purine-nucleoside phosphorylase: ABSY17_21650; purine-nucleoside phosphorylase: deoD.
IMP <=> Hypoxanthine. IMP + Diphosphate <=> Hypoxanthine + 5-Phospho-alpha-D-ribose 1-diphosphate (R01132, EC 2.4.2.8). Catalysed by hypoxanthine phosphoribosyltransferase: hpt.
Dimethylallyl diphosphate <=> tRNA containing 6-isopentenyladenosine. Dimethylallyl diphosphate + tRNA adenine <=> Diphosphate + tRNA containing 6-isopentenyladenosine (R01122, EC 2.5.1.75). Catalysed by tRNA dimethylallyltransferase: miaA (ABSY17_10835).
3-Methyl-2-oxobutanoic acid <=> [Dihydrolipoyllysine-residue (2-methylpropanoyl)transferase] S-(2-methylpropanoyl)dihydrolipoyllysine. 3-Methyl-2-oxobutanoic acid + Enzyme N6-(lipoyl)lysine <=> [Dihydrolipoyllysine-residue (2-methylpropanoyl)transferase] S-(2-methylpropanoyl)dihydrolipoyllysine + CO2 (R01701, EC 1.2.4.4). Catalysed by 2-oxoisovalerate dehydrogenase E1 component subunit alpha: ABSY17_02105, ABSY17_06115; 2-oxoisovalerate dehydrogenase E1 component subunit beta: ABSY17_02110, ABSY17_06120; 2-oxoisovalerate dehydrogenase E1 component: ABSY17_03925.
2-Oxobutanoate <=> 2-(alpha-Hydroxypropyl)thiamine diphosphate. 2-Oxobutanoate + Thiamin diphosphate <=> 2-(alpha-Hydroxypropyl)thiamine diphosphate + CO2 (R10996, EC 1.2.4.4). Catalysed by 2-oxoisovalerate dehydrogenase E1 component subunit alpha: ABSY17_02105, ABSY17_06115; 2-oxoisovalerate dehydrogenase E1 component subunit beta: ABSY17_02110, ABSY17_06120; 2-oxoisovalerate dehydrogenase E1 component: ABSY17_03925.
2-(alpha-Hydroxypropyl)thiamine diphosphate <=> Enzyme N6-(S-propyldihydrolipoyl)lysine. 2-(alpha-Hydroxypropyl)thiamine diphosphate + Enzyme N6-(lipoyl)lysine <=> Enzyme N6-(S-propyldihydrolipoyl)lysine + Thiamin diphosphate (R10997, EC 1.2.4.4). Catalysed by 2-oxoisovalerate dehydrogenase E1 component subunit alpha: ABSY17_02105, ABSY17_06115; 2-oxoisovalerate dehydrogenase E1 component subunit beta: ABSY17_02110, ABSY17_06120; 2-oxoisovalerate dehydrogenase E1 component: ABSY17_03925.
(S)-3-Methyl-2-oxopentanoic acid <=> [Dihydrolipoyllysine-residue (2-methylpropanoyl)transferase] S-(2-methylbutanoyl)dihydrolipoyllysine. (S)-3-Methyl-2-oxopentanoic acid + Enzyme N6-(lipoyl)lysine <=> [Dihydrolipoyllysine-residue (2-methylpropanoyl)transferase] S-(2-methylbutanoyl)dihydrolipoyllysine + CO2 (R04225, EC 1.2.4.4). Catalysed by 2-oxoisovalerate dehydrogenase E1 component subunit alpha: ABSY17_02105, ABSY17_06115; 2-oxoisovalerate dehydrogenase E1 component subunit beta: ABSY17_02110, ABSY17_06120; 2-oxoisovalerate dehydrogenase E1 component: ABSY17_03925.
(S)-2-Methylbutanoyl-CoA <=> [Dihydrolipoyllysine-residue (2-methylpropanoyl)transferase] S-(2-methylbutanoyl)dihydrolipoyllysine. (S)-2-Methylbutanoyl-CoA + Enzyme N6-(dihydrolipoyl)lysine <=> CoA + [Dihydrolipoyllysine-residue (2-methylpropanoyl)transferase] S-(2-methylbutanoyl)dihydrolipoyllysine (R03174, EC 2.3.1.168). Catalysed by 2-oxoisovalerate dehydrogenase E2 component (dihydrolipoyl transacylase): ABSY17_02115, ABSY17_06125.
alpha-D-Glucose <=> D-Fructose (R00878, EC 5.3.1.5). Catalysed by xylose isomerase: xylA (ABSY17_07185).
D-Fructose <=> D-Fructose 6-phosphate. ATP + D-Fructose <=> ADP + D-Fructose 6-phosphate (R00760, EC 2.7.1.4). Catalysed by fructokinase: ABSY17_18475.
D-Fructose 1-phosphate <=> Glycerone phosphate. D-Fructose 1-phosphate <=> Glycerone phosphate + D-Glyceraldehyde (R02568, EC 4.1.2.13). Catalysed by fructose-bisphosphate aldolase, class I: ABSY17_05510.
D-Mannose <=> D-Mannose 6-phosphate. Protein N(pi)-phospho-L-histidine + D-Mannose <=> Protein histidine + D-Mannose 6-phosphate (R02630, EC 2.7.1.191). Catalysed by mannose PTS system EIIA component: ABSY17_23810.
alpha-D-Glucose <=> beta-D-Glucose (R01602, EC 5.1.3.3). Catalysed by aldose 1-epimerase: ABSY17_04525, ABSY17_08310.
beta-D-Glucose <=> beta-D-Glucose 6-phosphate. ATP + beta-D-Glucose <=> ADP + beta-D-Glucose 6-phosphate (R01600, EC 2.7.1.2). Catalysed by glucokinase: ABSY17_23525.
CTP <=> CMP. CTP + H2O <=> CMP + Diphosphate (R00515, EC 3.6.1.9, 3.6.1.-). Catalysed by nucleoside triphosphate diphosphatase: mazG; nucleoside triphosphate pyrophosphatase: ABSY17_19580, ABSY17_23960.
CMP <=> Cytidine. CMP + H2O <=> Cytidine + Orthophosphate (R00511, EC 3.1.3.5). Catalysed by 5'/3'-nucleotidase: ABSY17_01425, surE; 5'-nucleotidase / UDP-sugar diphosphatase: ABSY17_07805.
Cytidine <=> Uridine. Cytidine + H2O <=> Uridine + Ammonia (R01878, EC 3.5.4.5). Catalysed by cytidine deaminase: ABSY17_21655.
Uracil <=> Cytosine. Cytosine + H2O <=> Uracil + Ammonia (R00974, EC 3.5.4.1). Catalysed by cytosine/creatinine deaminase: ABSY17_04430, ABSY17_20495.
Uracil <=> Pseudouridine 5'-phosphate. Uracil + D-Ribose 5-phosphate <=> Pseudouridine 5'-phosphate + H2O (R01055, EC 4.2.1.70). Catalysed by pseudouridylate synthase: ABSY17_15955.
CDP <=> CMP. ATP + CMP <=> ADP + CDP (R00512, EC 2.7.4.25). Catalysed by CMP/dCMP kinase: cmk (ABSY17_23430).
dCTP <=> dUTP. dCTP + H2O <=> dUTP + Ammonia (R02325, EC 3.5.4.13). Catalysed by dCTP deaminase: ABSY17_20065.
dUDP <=> dUMP. ATP + dUMP <=> ADP + dUDP (R02098, EC 2.7.4.9). Catalysed by dTMP kinase: tmk.
D-Lysine <=> 6-Amino-2-oxohexanoate. D-Lysine + 2-Oxo acid <=> 6-Amino-2-oxohexanoate + D-Amino acid (R02851, EC 2.6.1.21). Catalysed by D-alanine transaminase: ABSY17_02180, ABSY17_02855, ABSY17_03460, ABSY17_12750.
L-Serine <=> Dehydroalanine. L-Serine <=> Dehydroalanine + H2O (R00590, EC 4.3.1.17). Catalysed by L-serine dehydratase: ABSY17_12425.
L-Serine <=> L-Cysteine. L-Serine + Hydrogen sulfide <=> L-Cysteine + H2O (R00891, EC 4.2.1.22). Catalysed by cystathionine beta-synthase: ABSY17_23020.
L-Serine <=> 5,10-Methylenetetrahydromethanopterin. L-Serine + 5,6,7,8-Tetrahydromethanopterin <=> 5,10-Methylenetetrahydromethanopterin + Glycine + H2O (R09099, EC 2.1.2.1). Catalysed by glycine hydroxymethyltransferase: glyA.
N-Acetyl-D-glucosamine <=> N-Acetyl-alpha-D-glucosamine 1-phosphate. N-Acetyl-D-glucosamine + ATP <=> N-Acetyl-alpha-D-glucosamine 1-phosphate + ADP (R08968, EC 2.7.1.162, 2.7.1.-). Catalysed by N-acetylmuramate 1-kinase: tsaE.
Chitobiose <=> N-Acetyl-D-glucosamine. Chitobiose + H2O <=> 2 N-Acetyl-D-glucosamine (R00022, EC 3.2.1.52). Catalysed by beta-N-acetylhexosaminidase: nagZ (ABSY17_15275).
Uroporphyrinogen I <=> Coproporphyrinogen I. Uroporphyrinogen I <=> Coproporphyrinogen I + 4 CO2 (R04972, EC 4.1.1.37). Catalysed by uroporphyrinogen decarboxylase: hemE.
Heme <=> Heme O. Heme + H2O + trans,trans-Farnesyl diphosphate <=> Heme O + Diphosphate (R07411, EC 2.5.1.141). Catalysed by heme o synthase: ABSY17_18735.
Heme O <=> Heme A. Heme O + H2O + 2 Acceptor <=> Heme A + 2 Reduced acceptor (R07412, EC 1.17.99.9). Catalysed by heme a synthase: ABSY17_16290.
